Cardiolipin synthase (gene CRLS1, UniProt Q9UJA2, HMDBP03379, locus 20p13-p12.3); also called CLS, Protein GCD10 homolog (part 74 of 79)

Organism: Homo sapiens

Pathways:
Cardiolipin Biosynthesis CL(i-14:0/i-12:0/i-15:0/i-12:0) (SMP61814); Cardiolipin Biosynthesis CL(i-14:0/i-12:0/i-15:0/i-13:0) (SMP61815); Cardiolipin Biosynthesis CL(i-14:0/i-12:0/i-15:0/i-14:0) (SMP61816); Cardiolipin Biosynthesis CL(i-14:0/i-12:0/i-15:0/i-15:0) (SMP61817); Cardiolipin Biosynthesis CL(i-14:0/i-12:0/i-15:0/i-16:0) (SMP61818); Cardiolipin Biosynthesis CL(i-14:0/i-12:0/i-15:0/i-17:0) (SMP61819); Cardiolipin Biosynthesis CL(i-14:0/i-12:0/i-15:0/i-18:0) (SMP61820); Cardiolipin Biosynthesis CL(i-14:0/i-12:0/i-15:0/i-19:0) (SMP61821); Cardiolipin Biosynthesis CL(i-14:0/i-12:0/i-15:0/i-20:0) (SMP61822); Cardiolipin Biosynthesis CL(i-14:0/i-12:0/i-15:0/i-21:0) (SMP61823); Cardiolipin Biosynthesis CL(i-14:0/i-12:0/i-15:0/i-22:0) (SMP61824); Cardiolipin Biosynthesis CL(i-14:0/i-12:0/i-15:0/i-24:0) (SMP61825); Cardiolipin Biosynthesis CL(i-14:0/i-12:0/i-16:0/18:2(9Z,11Z)) (SMP61826); Cardiolipin Biosynthesis CL(i-14:0/i-12:0/i-16:0/a-13:0) (SMP61827); Cardiolipin Biosynthesis CL(i-14:0/i-12:0/i-16:0/a-15:0) (SMP61828); Cardiolipin Biosynthesis CL(i-14:0/i-12:0/i-16:0/a-17:0) (SMP61829); Cardiolipin Biosynthesis CL(i-14:0/i-12:0/i-16:0/a-21:0) (SMP61830); Cardiolipin Biosynthesis CL(i-14:0/i-12:0/i-16:0/a-25:0) (SMP61831); Cardiolipin Biosynthesis CL(i-14:0/i-12:0/i-16:0/i-12:0) (SMP61832); Cardiolipin Biosynthesis CL(i-14:0/i-12:0/i-16:0/i-13:0) (SMP61833); Cardiolipin Biosynthesis CL(i-14:0/i-12:0/i-16:0/i-14:0) (SMP61834); Cardiolipin Biosynthesis CL(i-14:0/i-12:0/i-16:0/i-15:0) (SMP61835); Cardiolipin Biosynthesis CL(i-14:0/i-12:0/i-16:0/i-16:0) (SMP61836); Cardiolipin Biosynthesis CL(i-14:0/i-12:0/i-16:0/i-17:0) (SMP61837); Cardiolipin Biosynthesis CL(i-14:0/i-12:0/i-16:0/i-18:0) (SMP61838); Cardiolipin Biosynthesis CL(i-14:0/i-12:0/i-16:0/i-19:0) (SMP61839); Cardiolipin Biosynthesis CL(i-14:0/i-12:0/i-16:0/i-20:0) (SMP61840); Cardiolipin Biosynthesis CL(i-14:0/i-12:0/i-16:0/i-21:0) (SMP61841); Cardiolipin Biosynthesis CL(i-14:0/i-12:0/i-16:0/i-22:0) (SMP61842); Cardiolipin Biosynthesis CL(i-14:0/i-12:0/i-16:0/i-24:0) (SMP61843); Cardiolipin Biosynthesis CL(i-14:0/i-12:0/i-17:0/18:2(9Z,11Z)) (SMP61844); Cardiolipin Biosynthesis CL(i-14:0/i-12:0/i-17:0/a-13:0) (SMP61845); Cardiolipin Biosynthesis CL(i-14:0/i-12:0/i-17:0/a-15:0) (SMP61846); Cardiolipin Biosynthesis CL(i-14:0/i-12:0/i-17:0/a-17:0) (SMP61847); Cardiolipin Biosynthesis CL(i-14:0/i-12:0/i-17:0/a-21:0) (SMP61848); Cardiolipin Biosynthesis CL(i-14:0/i-12:0/i-17:0/a-25:0) (SMP61849); Cardiolipin Biosynthesis CL(i-14:0/i-12:0/i-17:0/i-12:0) (SMP61850); Cardiolipin Biosynthesis CL(i-14:0/i-12:0/i-17:0/i-13:0) (SMP61851); Cardiolipin Biosynthesis CL(i-14:0/i-12:0/i-17:0/i-14:0) (SMP61852); Cardiolipin Biosynthesis CL(i-14:0/i-12:0/i-17:0/i-15:0) (SMP61853); Cardiolipin Biosynthesis CL(i-14:0/i-12:0/i-17:0/i-16:0) (SMP61854); Cardiolipin Biosynthesis CL(i-14:0/i-12:0/i-17:0/i-17:0) (SMP61855); Cardiolipin Biosynthesis CL(i-14:0/i-12:0/i-17:0/i-18:0) (SMP61856); Cardiolipin Biosynthesis CL(i-14:0/i-12:0/i-17:0/i-19:0) (SMP61857); Cardiolipin Biosynthesis CL(i-14:0/i-12:0/i-17:0/i-20:0) (SMP61858); Cardiolipin Biosynthesis CL(i-14:0/i-12:0/i-17:0/i-21:0) (SMP61859); Cardiolipin Biosynthesis CL(i-14:0/i-12:0/i-17:0/i-22:0) (SMP61860); Cardiolipin Biosynthesis CL(i-14:0/i-12:0/i-17:0/i-24:0) (SMP61861); Cardiolipin Biosynthesis CL(i-14:0/i-12:0/i-18:0/18:2(9Z,11Z)) (SMP61862); Cardiolipin Biosynthesis CL(i-14:0/i-12:0/i-18:0/a-13:0) (SMP61863); Cardiolipin Biosynthesis CL(i-14:0/i-12:0/i-18:0/a-15:0) (SMP61864); Cardiolipin Biosynthesis CL(i-14:0/i-12:0/i-18:0/a-17:0) (SMP61865); Cardiolipin Biosynthesis CL(i-14:0/i-12:0/i-18:0/a-21:0) (SMP61866); Cardiolipin Biosynthesis CL(i-14:0/i-12:0/i-18:0/a-25:0) (SMP61867); Cardiolipin Biosynthesis CL(i-14:0/i-12:0/i-18:0/i-12:0) (SMP61868); Cardiolipin Biosynthesis CL(i-14:0/i-12:0/i-18:0/i-13:0) (SMP61869); Cardiolipin Biosynthesis CL(i-14:0/i-12:0/i-18:0/i-14:0) (SMP61870); Cardiolipin Biosynthesis CL(i-14:0/i-12:0/i-18:0/i-15:0) (SMP61871); Cardiolipin Biosynthesis CL(i-14:0/i-12:0/i-18:0/i-16:0) (SMP61872); Cardiolipin Biosynthesis CL(i-14:0/i-12:0/i-18:0/i-17:0) (SMP61873); Cardiolipin Biosynthesis CL(i-14:0/i-12:0/i-18:0/i-18:0) (SMP61874); Cardiolipin Biosynthesis CL(i-14:0/i-12:0/i-18:0/i-19:0) (SMP61875); Cardiolipin Biosynthesis CL(i-14:0/i-12:0/i-18:0/i-20:0) (SMP61876); Cardiolipin Biosynthesis CL(i-14:0/i-12:0/i-18:0/i-21:0) (SMP61877); Cardiolipin Biosynthesis CL(i-14:0/i-12:0/i-18:0/i-22:0) (SMP61878); Cardiolipin Biosynthesis CL(i-14:0/i-12:0/i-18:0/i-24:0) (SMP61879); Cardiolipin Biosynthesis CL(i-14:0/i-12:0/i-19:0/18:2(9Z,11Z)) (SMP61880); Cardiolipin Biosynthesis CL(i-14:0/i-12:0/i-19:0/a-13:0) (SMP61881); Cardiolipin Biosynthesis CL(i-14:0/i-12:0/i-19:0/a-15:0) (SMP61882); Cardiolipin Biosynthesis CL(i-14:0/i-12:0/i-19:0/a-17:0) (SMP61883); Cardiolipin Biosynthesis CL(i-14:0/i-12:0/i-19:0/a-21:0) (SMP61884); Cardiolipin Biosynthesis CL(i-14:0/i-12:0/i-19:0/a-25:0) (SMP61885); Cardiolipin Biosynthesis CL(i-14:0/i-12:0/i-19:0/i-12:0) (SMP61886); Cardiolipin Biosynthesis CL(i-14:0/i-12:0/i-19:0/i-13:0) (SMP61887); Cardiolipin Biosynthesis CL(i-14:0/i-12:0/i-19:0/i-14:0) (SMP61888); Cardiolipin Biosynthesis CL(i-14:0/i-12:0/i-19:0/i-15:0) (SMP61889); Cardiolipin Biosynthesis CL(i-14:0/i-12:0/i-19:0/i-16:0) (SMP61890); Cardiolipin Biosynthesis CL(i-14:0/i-12:0/i-19:0/i-17:0) (SMP61891); Cardiolipin Biosynthesis CL(i-14:0/i-12:0/i-19:0/i-18:0) (SMP61892); Cardiolipin Biosynthesis CL(i-14:0/i-12:0/i-19:0/i-19:0) (SMP61893); Cardiolipin Biosynthesis CL(i-14:0/i-12:0/i-19:0/i-20:0) (SMP61894); Cardiolipin Biosynthesis CL(i-14:0/i-12:0/i-19:0/i-21:0) (SMP61895); Cardiolipin Biosynthesis CL(i-14:0/i-12:0/i-19:0/i-22:0) (SMP61896); Cardiolipin Biosynthesis CL(i-14:0/i-12:0/i-19:0/i-24:0) (SMP61897); Cardiolipin Biosynthesis CL(i-14:0/i-12:0/i-20:0/18:2(9Z,11Z)) (SMP61898); Cardiolipin Biosynthesis CL(i-14:0/i-12:0/i-20:0/a-13:0) (SMP61899); Cardiolipin Biosynthesis CL(i-14:0/i-12:0/i-20:0/a-15:0) (SMP61900); Cardiolipin Biosynthesis CL(i-14:0/i-12:0/i-20:0/a-17:0) (SMP61901); Cardiolipin Biosynthesis CL(i-14:0/i-12:0/i-20:0/a-21:0) (SMP61902); Cardiolipin Biosynthesis CL(i-14:0/i-12:0/i-20:0/a-25:0) (SMP61903); Cardiolipin Biosynthesis CL(i-14:0/i-12:0/i-20:0/i-12:0) (SMP61904); Cardiolipin Biosynthesis CL(i-14:0/i-12:0/i-20:0/i-13:0) (SMP61905); Cardiolipin Biosynthesis CL(i-14:0/i-12:0/i-20:0/i-14:0) (SMP61906); Cardiolipin Biosynthesis CL(i-14:0/i-12:0/i-20:0/i-15:0) (SMP61907); Cardiolipin Biosynthesis CL(i-14:0/i-12:0/i-20:0/i-16:0) (SMP61908); Cardiolipin Biosynthesis CL(i-14:0/i-12:0/i-20:0/i-17:0) (SMP61909); Cardiolipin Biosynthesis CL(i-14:0/i-12:0/i-20:0/i-18:0) (SMP61910); Cardiolipin Biosynthesis CL(i-14:0/i-12:0/i-20:0/i-19:0) (SMP61911); Cardiolipin Biosynthesis CL(i-14:0/i-12:0/i-20:0/i-20:0) (SMP61912); Cardiolipin Biosynthesis CL(i-14:0/i-12:0/i-20:0/i-21:0) (SMP61913); Cardiolipin Biosynthesis CL(i-14:0/i-12:0/i-20:0/i-22:0) (SMP61914); Cardiolipin Biosynthesis CL(i-14:0/i-12:0/i-20:0/i-24:0) (SMP61915); Cardiolipin Biosynthesis CL(i-14:0/i-12:0/i-21:0/18:2(9Z,11Z)) (SMP61916); Cardiolipin Biosynthesis CL(i-14:0/i-12:0/i-21:0/a-13:0) (SMP61917); Cardiolipin Biosynthesis CL(i-14:0/i-12:0/i-21:0/a-15:0) (SMP61918); Cardiolipin Biosynthesis CL(i-14:0/i-12:0/i-21:0/a-17:0) (SMP61919); Cardiolipin Biosynthesis CL(i-14:0/i-12:0/i-21:0/a-21:0) (SMP61920); Cardiolipin Biosynthesis CL(i-14:0/i-12:0/i-21:0/a-25:0) (SMP61921); Cardiolipin Biosynthesis CL(i-14:0/i-12:0/i-21:0/i-12:0) (SMP61922); Cardiolipin Biosynthesis CL(i-14:0/i-12:0/i-21:0/i-13:0) (SMP61923); Cardiolipin Biosynthesis CL(i-14:0/i-12:0/i-21:0/i-14:0) (SMP61924); Cardiolipin Biosynthesis CL(i-14:0/i-12:0/i-21:0/i-15:0) (SMP61925); Cardiolipin Biosynthesis CL(i-14:0/i-12:0/i-21:0/i-16:0) (SMP61926); Cardiolipin Biosynthesis CL(i-14:0/i-12:0/i-21:0/i-17:0) (SMP61927); Cardiolipin Biosynthesis CL(i-14:0/i-12:0/i-21:0/i-18:0) (SMP61928); Cardiolipin Biosynthesis CL(i-14:0/i-12:0/i-21:0/i-19:0) (SMP61929); Cardiolipin Biosynthesis CL(i-14:0/i-12:0/i-21:0/i-20:0) (SMP61930); Cardiolipin Biosynthesis CL(i-14:0/i-12:0/i-21:0/i-21:0) (SMP61931); Cardiolipin Biosynthesis CL(i-14:0/i-12:0/i-21:0/i-22:0) (SMP61932); Cardiolipin Biosynthesis CL(i-14:0/i-12:0/i-21:0/i-24:0) (SMP61933); Cardiolipin Biosynthesis CL(i-14:0/i-12:0/i-22:0/18:2(9Z,11Z)) (SMP61934); Cardiolipin Biosynthesis CL(i-14:0/i-12:0/i-22:0/a-15:0) (SMP61935); Cardiolipin Biosynthesis CL(i-14:0/i-12:0/i-22:0/a-17:0) (SMP61936); Cardiolipin Biosynthesis CL(i-14:0/i-12:0/i-22:0/a-21:0) (SMP61937); Cardiolipin Biosynthesis CL(i-14:0/i-12:0/i-22:0/a-25:0) (SMP61938); Cardiolipin Biosynthesis CL(i-14:0/i-12:0/i-22:0/i-12:0) (SMP61939); Cardiolipin Biosynthesis CL(i-14:0/i-12:0/i-22:0/i-13:0) (SMP61940); Cardiolipin Biosynthesis CL(i-14:0/i-12:0/i-22:0/i-14:0) (SMP61941); Cardiolipin Biosynthesis CL(i-14:0/i-12:0/i-22:0/i-15:0) (SMP61942); Cardiolipin Biosynthesis CL(i-14:0/i-12:0/i-22:0/i-16:0) (SMP61943); Cardiolipin Biosynthesis CL(i-14:0/i-12:0/i-22:0/i-17:0) (SMP61944); Cardiolipin Biosynthesis CL(i-14:0/i-12:0/i-22:0/i-18:0) (SMP61945); Cardiolipin Biosynthesis CL(i-14:0/i-12:0/i-22:0/i-19:0) (SMP61946); Cardiolipin Biosynthesis CL(i-14:0/i-12:0/i-22:0/i-20:0) (SMP61947); Cardiolipin Biosynthesis CL(i-14:0/i-12:0/i-22:0/i-21:0) (SMP61948); Cardiolipin Biosynthesis CL(i-14:0/i-12:0/i-22:0/i-22:0) (SMP61949); Cardiolipin Biosynthesis CL(i-14:0/i-12:0/i-22:0/i-24:0) (SMP61950); Cardiolipin Biosynthesis CL(i-14:0/i-12:0/i-24:0/18:2(9Z,11Z)) (SMP61951); Cardiolipin Biosynthesis CL(i-14:0/i-12:0/i-24:0/a-13:0) (SMP61952); Cardiolipin Biosynthesis CL(i-14:0/i-12:0/i-24:0/a-15:0) (SMP61953); Cardiolipin Biosynthesis CL(i-14:0/i-12:0/i-24:0/a-17:0) (SMP61954); Cardiolipin Biosynthesis CL(i-14:0/i-12:0/i-24:0/a-21:0) (SMP61955); Cardiolipin Biosynthesis CL(i-14:0/i-12:0/i-24:0/a-25:0) (SMP61956); Cardiolipin Biosynthesis CL(i-14:0/i-12:0/i-24:0/i-12:0) (SMP61957); Cardiolipin Biosynthesis CL(i-14:0/i-12:0/i-24:0/i-13:0) (SMP61958); Cardiolipin Biosynthesis CL(i-14:0/i-12:0/i-24:0/i-14:0) (SMP61959); Cardiolipin Biosynthesis CL(i-14:0/i-12:0/i-24:0/i-15:0) (SMP61960); Cardiolipin Biosynthesis CL(i-14:0/i-12:0/i-24:0/i-16:0) (SMP61961); Cardiolipin Biosynthesis CL(i-14:0/i-12:0/i-24:0/i-17:0) (SMP61962); Cardiolipin Biosynthesis CL(i-14:0/i-12:0/i-24:0/i-18:0) (SMP61963); Cardiolipin Biosynthesis CL(i-14:0/i-12:0/i-24:0/i-19:0) (SMP61964); Cardiolipin Biosynthesis CL(i-14:0/i-12:0/i-24:0/i-20:0) (SMP61965); Cardiolipin Biosynthesis CL(i-14:0/i-12:0/i-24:0/i-21:0) (SMP61966); Cardiolipin Biosynthesis CL(i-14:0/i-12:0/i-24:0/i-22:0) (SMP61967); Cardiolipin Biosynthesis CL(i-14:0/i-12:0/i-24:0/i-24:0) (SMP61968); Cardiolipin Biosynthesis CL(i-14:0/i-13:0/18:2(9Z,11Z)/18:2(9Z,11Z)) (SMP61969); Cardiolipin Biosynthesis CL(i-14:0/i-13:0/18:2(9Z,11Z)/a-13:0) (SMP61970); Cardiolipin Biosynthesis CL(i-14:0/i-13:0/18:2(9Z,11Z)/a-15:0) (SMP61971); Cardiolipin Biosynthesis CL(i-14:0/i-13:0/18:2(9Z,11Z)/a-17:0) (SMP61972); Cardiolipin Biosynthesis CL(i-14:0/i-13:0/18:2(9Z,11Z)/a-21:0) (SMP61973); Cardiolipin Biosynthesis CL(i-14:0/i-13:0/18:2(9Z,11Z)/a-25:0) (SMP61974); Cardiolipin Biosynthesis CL(i-14:0/i-13:0/18:2(9Z,11Z)/i-12:0) (SMP61975); Cardiolipin Biosynthesis CL(i-14:0/i-13:0/18:2(9Z,11Z)/i-13:0) (SMP61976); Cardiolipin Biosynthesis CL(i-14:0/i-13:0/18:2(9Z,11Z)/i-14:0) (SMP61977); Cardiolipin Biosynthesis CL(i-14:0/i-13:0/18:2(9Z,11Z)/i-15:0) (SMP61978); Cardiolipin Biosynthesis CL(i-14:0/i-13:0/18:2(9Z,11Z)/i-16:0) (SMP61979); Cardiolipin Biosynthesis CL(i-14:0/i-13:0/18:2(9Z,11Z)/i-17:0) (SMP61980); Cardiolipin Biosynthesis CL(i-14:0/i-13:0/18:2(9Z,11Z)/i-18:0) (SMP61981); Cardiolipin Biosynthesis CL(i-14:0/i-13:0/18:2(9Z,11Z)/i-19:0) (SMP61982); Cardiolipin Biosynthesis CL(i-14:0/i-13:0/18:2(9Z,11Z)/i-20:0) (SMP61983); Cardiolipin Biosynthesis CL(i-14:0/i-13:0/18:2(9Z,11Z)/i-21:0) (SMP61984); Cardiolipin Biosynthesis CL(i-14:0/i-13:0/18:2(9Z,11Z)/i-22:0) (SMP61985); Cardiolipin Biosynthesis CL(i-14:0/i-13:0/18:2(9Z,11Z)/i-24:0) (SMP61986); Cardiolipin Biosynthesis CL(i-14:0/i-13:0/a-13:0/18:2(9Z,11Z)) (SMP61987); Cardiolipin Biosynthesis CL(i-14:0/i-13:0/a-13:0/a-13:0) (SMP61988); Cardiolipin Biosynthesis CL(i-14:0/i-13:0/a-13:0/a-15:0) (SMP61989); Cardiolipin Biosynthesis CL(i-14:0/i-13:0/a-13:0/a-17:0) (SMP61990); Cardiolipin Biosynthesis CL(i-14:0/i-13:0/a-13:0/a-21:0) (SMP61991); Cardiolipin Biosynthesis CL(i-14:0/i-13:0/a-13:0/a-25:0) (SMP61992); Cardiolipin Biosynthesis CL(i-14:0/i-13:0/a-13:0/i-12:0) (SMP61993); Cardiolipin Biosynthesis CL(i-14:0/i-13:0/a-13:0/i-13:0) (SMP61994); Cardiolipin Biosynthesis CL(i-14:0/i-13:0/a-13:0/i-14:0) (SMP61995); Cardiolipin Biosynthesis CL(i-14:0/i-13:0/a-13:0/i-15:0) (SMP61996); Cardiolipin Biosynthesis CL(i-14:0/i-13:0/a-13:0/i-16:0) (SMP61997); Cardiolipin Biosynthesis CL(i-14:0/i-13:0/a-13:0/i-17:0) (SMP61998); Cardiolipin Biosynthesis CL(i-14:0/i-13:0/a-13:0/i-18:0) (SMP61999); Cardiolipin Biosynthesis CL(i-14:0/i-13:0/a-13:0/i-19:0) (SMP62000); Cardiolipin Biosynthesis CL(i-14:0/i-13:0/a-13:0/i-20:0) (SMP62001); Cardiolipin Biosynthesis CL(i-14:0/i-13:0/a-13:0/i-21:0) (SMP62002); Cardiolipin Biosynthesis CL(i-14:0/i-13:0/a-13:0/i-22:0) (SMP62003); Cardiolipin Biosynthesis CL(i-14:0/i-13:0/a-13:0/i-24:0) (SMP62004); Cardiolipin Biosynthesis CL(i-14:0/i-13:0/a-15:0/18:2(9Z,11Z)) (SMP62005); Cardiolipin Biosynthesis CL(i-14:0/i-13:0/a-15:0/a-13:0) (SMP62006); Cardiolipin Biosynthesis CL(i-14:0/i-13:0/a-15:0/a-15:0) (SMP62007); Cardiolipin Biosynthesis CL(i-14:0/i-13:0/a-15:0/a-17:0) (SMP62008); Cardiolipin Biosynthesis CL(i-14:0/i-13:0/a-15:0/a-21:0) (SMP62009); Cardiolipin Biosynthesis CL(i-14:0/i-13:0/a-15:0/a-25:0) (SMP62010); Cardiolipin Biosynthesis CL(i-14:0/i-13:0/a-15:0/i-12:0) (SMP62011); Cardiolipin Biosynthesis CL(i-14:0/i-13:0/a-15:0/i-13:0) (SMP62012); Cardiolipin Biosynthesis CL(i-14:0/i-13:0/a-15:0/i-14:0) (SMP62013); Cardiolipin Biosynthesis CL(i-14:0/i-13:0/a-15:0/i-15:0) (SMP62014); Cardiolipin Biosynthesis CL(i-14:0/i-13:0/a-15:0/i-16:0) (SMP62015); Cardiolipin Biosynthesis CL(i-14:0/i-13:0/a-15:0/i-17:0) (SMP62016); Cardiolipin Biosynthesis CL(i-14:0/i-13:0/a-15:0/i-18:0) (SMP62017); Cardiolipin Biosynthesis CL(i-14:0/i-13:0/a-15:0/i-19:0) (SMP62018); Cardiolipin Biosynthesis CL(i-14:0/i-13:0/a-15:0/i-20:0) (SMP62019); Cardiolipin Biosynthesis CL(i-14:0/i-13:0/a-15:0/i-21:0) (SMP62020); Cardiolipin Biosynthesis CL(i-14:0/i-13:0/a-15:0/i-22:0) (SMP62021); Cardiolipin Biosynthesis CL(i-14:0/i-13:0/a-15:0/i-24:0) (SMP62022); Cardiolipin Biosynthesis CL(i-14:0/i-13:0/a-17:0/18:2(9Z,11Z)) (SMP62023); Cardiolipin Biosynthesis CL(i-14:0/i-13:0/a-17:0/a-13:0) (SMP62024); Cardiolipin Biosynthesis CL(i-14:0/i-13:0/a-17:0/a-15:0) (SMP62025); Cardiolipin Biosynthesis CL(i-14:0/i-13:0/a-17:0/a-17:0) (SMP62026); Cardiolipin Biosynthesis CL(i-14:0/i-13:0/a-17:0/a-21:0) (SMP62027); Cardiolipin Biosynthesis CL(i-14:0/i-13:0/a-17:0/a-25:0) (SMP62028); Cardiolipin Biosynthesis CL(i-14:0/i-13:0/a-17:0/i-12:0) (SMP62029); Cardiolipin Biosynthesis CL(i-14:0/i-13:0/a-17:0/i-13:0) (SMP62030); Cardiolipin Biosynthesis CL(i-14:0/i-13:0/a-17:0/i-14:0) (SMP62031); Cardiolipin Biosynthesis CL(i-14:0/i-13:0/a-17:0/i-15:0) (SMP62032); Cardiolipin Biosynthesis CL(i-14:0/i-13:0/a-17:0/i-16:0) (SMP62033); Cardiolipin Biosynthesis CL(i-14:0/i-13:0/a-17:0/i-17:0) (SMP62034); Cardiolipin Biosynthesis CL(i-14:0/i-13:0/a-17:0/i-18:0) (SMP62035); Cardiolipin Biosynthesis CL(i-14:0/i-13:0/a-17:0/i-19:0) (SMP62036); Cardiolipin Biosynthesis CL(i-14:0/i-13:0/a-17:0/i-20:0) (SMP62037); Cardiolipin Biosynthesis CL(i-14:0/i-13:0/a-17:0/i-21:0) (SMP62038); Cardiolipin Biosynthesis CL(i-14:0/i-13:0/a-17:0/i-22:0) (SMP62039); Cardiolipin Biosynthesis CL(i-14:0/i-13:0/a-17:0/i-24:0) (SMP62040); Cardiolipin Biosynthesis CL(i-14:0/i-13:0/a-21:0/18:2(9Z,11Z)) (SMP62041); Cardiolipin Biosynthesis CL(i-14:0/i-13:0/a-21:0/a-13:0) (SMP62042); Cardiolipin Biosynthesis CL(i-14:0/i-13:0/a-21:0/a-15:0) (SMP62043); Cardiolipin Biosynthesis CL(i-14:0/i-13:0/a-21:0/a-17:0) (SMP62044); Cardiolipin Biosynthesis CL(i-14:0/i-13:0/a-21:0/a-21:0) (SMP62045); Cardiolipin Biosynthesis CL(i-14:0/i-13:0/a-21:0/a-25:0) (SMP62046); Cardiolipin Biosynthesis CL(i-14:0/i-13:0/a-21:0/i-12:0) (SMP62047); Cardiolipin Biosynthesis CL(i-14:0/i-13:0/a-21:0/i-13:0) (SMP62048); Cardiolipin Biosynthesis CL(i-14:0/i-13:0/a-21:0/i-14:0) (SMP62049); Cardiolipin Biosynthesis CL(i-14:0/i-13:0/a-21:0/i-15:0) (SMP62050); Cardiolipin Biosynthesis CL(i-14:0/i-13:0/a-21:0/i-16:0) (SMP62051); Cardiolipin Biosynthesis CL(i-14:0/i-13:0/a-21:0/i-17:0) (SMP62052); Cardiolipin Biosynthesis CL(i-14:0/i-13:0/a-21:0/i-18:0) (SMP62053); Cardiolipin Biosynthesis CL(i-14:0/i-13:0/a-21:0/i-19:0) (SMP62054); Cardiolipin Biosynthesis CL(i-14:0/i-13:0/a-21:0/i-20:0) (SMP62055); Cardiolipin Biosynthesis CL(i-14:0/i-13:0/a-21:0/i-21:0) (SMP62056); Cardiolipin Biosynthesis CL(i-14:0/i-13:0/a-21:0/i-22:0) (SMP62057); Cardiolipin Biosynthesis CL(i-14:0/i-13:0/a-21:0/i-24:0) (SMP62058); Cardiolipin Biosynthesis CL(i-14:0/i-13:0/a-25:0/18:2(9Z,11Z)) (SMP62059); Cardiolipin Biosynthesis CL(i-14:0/i-13:0/a-25:0/a-13:0) (SMP62060); Cardiolipin Biosynthesis CL(i-14:0/i-13:0/a-25:0/a-15:0) (SMP62061); Cardiolipin Biosynthesis CL(i-14:0/i-13:0/a-25:0/a-17:0) (SMP62062); Cardiolipin Biosynthesis CL(i-14:0/i-13:0/a-25:0/a-21:0) (SMP62063); Cardiolipin Biosynthesis CL(i-14:0/i-13:0/a-25:0/a-25:0) (SMP62064); Cardiolipin Biosynthesis CL(i-14:0/i-13:0/a-25:0/i-12:0) (SMP62065); Cardiolipin Biosynthesis CL(i-14:0/i-13:0/a-25:0/i-13:0) (SMP62066); Cardiolipin Biosynthesis CL(i-14:0/i-13:0/a-25:0/i-14:0) (SMP62067); Cardiolipin Biosynthesis CL(i-14:0/i-13:0/a-25:0/i-15:0) (SMP62068); Cardiolipin Biosynthesis CL(i-14:0/i-13:0/a-25:0/i-16:0) (SMP62069); Cardiolipin Biosynthesis CL(i-14:0/i-13:0/a-25:0/i-17:0) (SMP62070); Cardiolipin Biosynthesis CL(i-14:0/i-13:0/a-25:0/i-18:0) (SMP62071); Cardiolipin Biosynthesis CL(i-14:0/i-13:0/a-25:0/i-19:0) (SMP62072); Cardiolipin Biosynthesis CL(i-14:0/i-13:0/a-25:0/i-20:0) (SMP62073); Cardiolipin Biosynthesis CL(i-14:0/i-13:0/a-25:0/i-21:0) (SMP62074); Cardiolipin Biosynthesis CL(i-14:0/i-13:0/a-25:0/i-22:0) (SMP62075); Cardiolipin Biosynthesis CL(i-14:0/i-13:0/a-25:0/i-24:0) (SMP62076); Cardiolipin Biosynthesis CL(i-14:0/i-13:0/i-12:0/18:2(9Z,11Z)) (SMP62077); Cardiolipin Biosynthesis CL(i-14:0/i-13:0/i-12:0/a-13:0) (SMP62078); Cardiolipin Biosynthesis CL(i-14:0/i-13:0/i-12:0/a-15:0) (SMP62079); Cardiolipin Biosynthesis CL(i-14:0/i-13:0/i-12:0/a-17:0) (SMP62080); Cardiolipin Biosynthesis CL(i-14:0/i-13:0/i-12:0/a-21:0) (SMP62081); Cardiolipin Biosynthesis CL(i-14:0/i-13:0/i-12:0/a-25:0) (SMP62082); Cardiolipin Biosynthesis CL(i-14:0/i-13:0/i-12:0/i-12:0) (SMP62083); Cardiolipin Biosynthesis CL(i-14:0/i-13:0/i-12:0/i-13:0) (SMP62084); Cardiolipin Biosynthesis CL(i-14:0/i-13:0/i-12:0/i-14:0) (SMP62085); Cardiolipin Biosynthesis CL(i-14:0/i-13:0/i-12:0/i-15:0) (SMP62086); Cardiolipin Biosynthesis CL(i-14:0/i-13:0/i-12:0/i-16:0) (SMP62087); Cardiolipin Biosynthesis CL(i-14:0/i-13:0/i-12:0/i-17:0) (SMP62088); Cardiolipin Biosynthesis CL(i-14:0/i-13:0/i-12:0/i-18:0) (SMP62089); Cardiolipin Biosynthesis CL(i-14:0/i-13:0/i-12:0/i-19:0) (SMP62090); Cardiolipin Biosynthesis CL(i-14:0/i-13:0/i-12:0/i-20:0) (SMP62091); Cardiolipin Biosynthesis CL(i-14:0/i-13:0/i-12:0/i-21:0) (SMP62092); Cardiolipin Biosynthesis CL(i-14:0/i-13:0/i-12:0/i-22:0) (SMP62093); Cardiolipin Biosynthesis CL(i-14:0/i-13:0/i-12:0/i-24:0) (SMP62094); Cardiolipin Biosynthesis CL(i-14:0/i-13:0/i-13:0/18:2(9Z,11Z)) (SMP62095); Cardiolipin Biosynthesis CL(i-14:0/i-13:0/i-13:0/a-13:0) (SMP62096); Cardiolipin Biosynthesis CL(i-14:0/i-13:0/i-13:0/a-15:0) (SMP62097); Cardiolipin Biosynthesis CL(i-14:0/i-13:0/i-13:0/a-17:0) (SMP62098); Cardiolipin Biosynthesis CL(i-14:0/i-13:0/i-13:0/a-21:0) (SMP62099); Cardiolipin Biosynthesis CL(i-14:0/i-13:0/i-13:0/a-25:0) (SMP62100); Cardiolipin Biosynthesis CL(i-14:0/i-13:0/i-13:0/i-12:0) (SMP62101); Cardiolipin Biosynthesis CL(i-14:0/i-13:0/i-13:0/i-13:0) (SMP62102); Cardiolipin Biosynthesis CL(i-14:0/i-13:0/i-13:0/i-14:0) (SMP62103); Cardiolipin Biosynthesis CL(i-14:0/i-13:0/i-13:0/i-15:0) (SMP62104); Cardiolipin Biosynthesis CL(i-14:0/i-13:0/i-13:0/i-16:0) (SMP62105); Cardiolipin Biosynthesis CL(i-14:0/i-13:0/i-13:0/i-17:0) (SMP62106); Cardiolipin Biosynthesis CL(i-14:0/i-13:0/i-13:0/i-18:0) (SMP62107); Cardiolipin Biosynthesis CL(i-14:0/i-13:0/i-13:0/i-19:0) (SMP62108); Cardiolipin Biosynthesis CL(i-14:0/i-13:0/i-13:0/i-20:0) (SMP62109); Cardiolipin Biosynthesis CL(i-14:0/i-13:0/i-13:0/i-21:0) (SMP62110); Cardiolipin Biosynthesis CL(i-14:0/i-13:0/i-13:0/i-22:0) (SMP62111); Cardiolipin Biosynthesis CL(i-14:0/i-13:0/i-13:0/i-24:0) (SMP62112); Cardiolipin Biosynthesis CL(i-14:0/i-13:0/i-14:0/18:2(9Z,11Z)) (SMP62113); Cardiolipin Biosynthesis CL(i-14:0/i-13:0/i-14:0/a-13:0) (SMP62114); Cardiolipin Biosynthesis CL(i-14:0/i-13:0/i-14:0/a-15:0) (SMP62115); Cardiolipin Biosynthesis CL(i-14:0/i-13:0/i-14:0/a-17:0) (SMP62116); Cardiolipin Biosynthesis CL(i-14:0/i-13:0/i-14:0/a-21:0) (SMP62117); Cardiolipin Biosynthesis CL(i-14:0/i-13:0/i-14:0/a-25:0) (SMP62118); Cardiolipin Biosynthesis CL(i-14:0/i-13:0/i-14:0/i-12:0) (SMP62119); Cardiolipin Biosynthesis CL(i-14:0/i-13:0/i-14:0/i-13:0) (SMP62120); Cardiolipin Biosynthesis CL(i-14:0/i-13:0/i-14:0/i-14:0) (SMP62121); Cardiolipin Biosynthesis CL(i-14:0/i-13:0/i-14:0/i-15:0) (SMP62122); Cardiolipin Biosynthesis CL(i-14:0/i-13:0/i-14:0/i-16:0) (SMP62123); Cardiolipin Biosynthesis CL(i-14:0/i-13:0/i-14:0/i-17:0) (SMP62124); Cardiolipin Biosynthesis CL(i-14:0/i-13:0/i-14:0/i-18:0) (SMP62125); Cardiolipin Biosynthesis CL(i-14:0/i-13:0/i-14:0/i-19:0) (SMP62126); Cardiolipin Biosynthesis CL(i-14:0/i-13:0/i-14:0/i-20:0) (SMP62127); Cardiolipin Biosynthesis CL(i-14:0/i-13:0/i-14:0/i-21:0) (SMP62128); Cardiolipin Biosynthesis CL(i-14:0/i-13:0/i-14:0/i-22:0) (SMP62129); Cardiolipin Biosynthesis CL(i-14:0/i-13:0/i-14:0/i-24:0) (SMP62130); Cardiolipin Biosynthesis CL(i-14:0/i-13:0/i-15:0/18:2(9Z,11Z)) (SMP62131); Cardiolipin Biosynthesis CL(i-14:0/i-13:0/i-15:0/a-13:0) (SMP62132); Cardiolipin Biosynthesis CL(i-14:0/i-13:0/i-15:0/a-15:0) (SMP62133)